Path2Models BMID000000142611: Carbon fixation in photosynthetic organisms
Organism: Chlamydia trachomatis L2b/UCH-2
17 reactions and 19 genes.
The model assigns no subsystems; reactions are grouped by the KEGG pathway of their KEGG reaction, so a group may be only a fragment of its pathway. Arrows are two-way because the pipeline did not curate directions.

1. ATP:3-phospho-D-glycerate 1-phosphotransferase (MNXR4189_i), EC 2.7.2.3
   3-phosphonato-D-glyceroyl phosphate(4-) + ADP ⇌ 3-phospho-D-glycerate + ATP  (intracellular)
   Genes: L2BUCH2_00732 or MetaCyc_GJU4_733_MONOMER

2. D-glyceraldehyde-3-phosphate:NADP+ oxidoreductase (phosphorylating) (MNXR2550_i), EC 1.2.1.13, 1.2.1.59
   H(+) + 3-phosphonato-D-glyceroyl phosphate(4-) + NADPH ⇌ NADP(+) + D-glyceraldehyde 3-phosphate + phosphate  (intracellular)
   Genes: L2BUCH2_00531 or MetaCyc_GJU4_536_MONOMER

3. D-glyceraldehyde-3-phosphate:NAD+ oxidoreductase (phosphorylating) (MNXR2549_i), EC 1.2.1.12, 1.2.1.13, 1.2.1.59
   H(+) + NADH(2-) + 3-phosphonato-D-glyceroyl phosphate(4-) ⇌ D-glyceraldehyde 3-phosphate + NAD(+) + phosphate  (intracellular)
   Genes: L2BUCH2_00531

4. D-glyceraldehyde-3-phosphate aldose-ketose-isomerase (MNXR5115_i), EC 5.3.1.1
   glycerone phosphate ⇌ D-glyceraldehyde 3-phosphate  (intracellular)
   Genes: L2BUCH2_00337 or MetaCyc_GJU4_346_MONOMER

5. Sedoheptulose-7-phosphate:D-glyceraldehyde-3-phosphate glycolaldehyde transferase (MNXR56324_i), EC 2.2.1.1
   sedoheptulose 7-phosphate(2-) + D-glyceraldehyde 3-phosphate ⇌ D-xylulose 5-phosphate(2-) + D-ribose 5-phosphate  (intracellular)
   Genes: L2BUCH2_00797 or MetaCyc_GJU4_798_MONOMER

6. D-ribose-5-phosphate aldose-ketose-isomerase (MNXR55894_i), EC 5.3.1.20, 5.3.1.6
   D-ribulose 5-phosphate(2-) ⇌ D-ribose 5-phosphate  (intracellular)
   Genes: L2BUCH2_00216 or MetaCyc_GJU4_224_MONOMER

7. D-Ribulose-5-phosphate 3-epimerase (MNXR4653_i), EC 5.1.3.1
   D-xylulose 5-phosphate(2-) ⇌ D-ribulose 5-phosphate(2-)  (intracellular)
   Genes: L2BUCH2_00123 or MetaCyc_GJU4_125_MONOMER

8. D-Fructose 6-phosphate:D-glyceraldehyde-3-phosphate glycolaldehyde transferase (MNXR35646_i), EC 2.2.1.1
   D-xylulose 5-phosphate(2-) + D-erythrose 4-phosphate(2-) ⇌ D-glyceraldehyde 3-phosphate + beta-D-fructofuranose 6-phosphate(2-)  (intracellular)
   Genes: L2BUCH2_00797 or MetaCyc_GJU4_798_MONOMER

9. D-fructose-1,6-bisphosphate D-glyceraldehyde-3-phosphate-lyase (glycerone-phosphate-forming) (MNXR2184_i), EC 4.1.2.13
   D-fructofuranose 1,6-bisphosphate(4-) ⇌ D-glyceraldehyde 3-phosphate + glycerone phosphate  (intracellular)
   Genes: MetaCyc_GJU4_226_MONOMER

10. D-Fructose-1,6-bisphosphate 1-phosphohydrolase (MNXR39683_i), EC 3.1.3.11
   H2O + D-fructofuranose 1,6-bisphosphate(4-) ⇌ beta-D-fructofuranose 6-phosphate(2-) + phosphate  (intracellular)
   Genes: L2BUCH2_00206

11. (S)-malate:NAD+ oxidoreductase (MNXR3464_i), EC 1.1.1.299, 1.1.1.37, 1.1.1.38
   H(+) + NADH(2-) + oxaloacetate ⇌ NAD(+) + (S)-malate  (intracellular)
   Genes: L2BUCH2_00389

12. (S)-malate:NADP+ oxidoreductase (MNXR3468_i), EC 1.1.1.299, 1.1.1.82
   H(+) + oxaloacetate + NADPH ⇌ NADP(+) + (S)-malate  (intracellular)
   Genes: L2BUCH2_00389 or MetaCyc_GJU4_397_MONOMER

13. (S)-malate:NAD+ oxidoreductase (decarboxylating) (MNXR3470_i), EC 1.1.1.38, 1.1.1.39, 1.1.1.40, 4.1.1.3
   NAD(+) + (S)-malate ⇌ NADH(2-) + CO(2) + pyruvate  (intracellular)
   Genes: MetaCyc_GJU4_397_MONOMER

14. ATP:oxaloacetate carboxy-lyase (transphosphorylating;phosphoenolpyruvate-forming) (MNXR4383_i), EC 4.1.1.49
   CO(2) + ADP + phosphoenolpyruvate ⇌ ATP + oxaloacetate  (intracellular)
   Genes: L2BUCH2_00750 or MetaCyc_GJU4_751_MONOMER

15. phosphate:oxaloacetate carboxy-lyase (adding phosphate;phosphoenolpyruvate-forming) (MNXR4381_i), EC 4.1.1.31
   H(+) + oxaloacetate + phosphate ⇌ CO(2) + H2O + phosphoenolpyruvate  (intracellular)
   Genes: L2BUCH2_00750

16. (S)-Malate:NADP+ oxidoreductase(oxaloacetate-decarboxylating) (MNXR3471_i), EC 1.1.1.38, 1.1.1.39, 1.1.1.40, 4.1.1.3
   CO(2) + pyruvate + NADPH ⇌ NADP(+) + (S)-malate  (intracellular)
   Genes: MetaCyc_GJU4_397_MONOMER

17. L-Aspartate:2-oxoglutarate aminotransferase (MNXR32641_i), EC 2.6.1.1
   oxaloacetate + L-glutamate ⇌ 2-oxoglutarate + L-aspartate(1-)  (intracellular)
   Genes: MetaCyc_GJU4_672_MONOMER

Genes: L2BUCH2_00531, L2BUCH2_00337, MetaCyc_GJU4_346_MONOMER, L2BUCH2_00732, MetaCyc_GJU4_733_MONOMER, L2BUCH2_00389, L2BUCH2_00797, MetaCyc_GJU4_798_MONOMER, L2BUCH2_00216, MetaCyc_GJU4_224_MONOMER, L2BUCH2_00123, MetaCyc_GJU4_125_MONOMER, MetaCyc_GJU4_536_MONOMER, L2BUCH2_00750, MetaCyc_GJU4_751_MONOMER, L2BUCH2_00206, MetaCyc_GJU4_397_MONOMER, MetaCyc_GJU4_226_MONOMER, MetaCyc_GJU4_672_MONOMER